One subsystem of AGORA2 Helicobacter pylori UM034, a genome-scale metabolic model of Helicobacter pylori UM034, version 2.01: 19 reactions and 8 genes.
Reactions are grouped by the subsystem they have in other AGORA2 strains.

- 2-Demethylmenaquinone 8 + S-Adenosyl-L-methionine <=> S-Adenosyl-L-homocysteine + H+ + Menaquinone 8 in the cytoplasm. S-adenosylmethione:2-demthylmenaquinone methyltransferase (menaquinone 8), encoded by 1287064.3.816.peg.
- chorismate => 3-[(1-Carboxyvinyl)oxy]benzoate + H2O in the cytoplasm. Chorismate dehydratase, encoded by 1287064.3.87.peg.
- 3-[(1-Carboxyvinyl)oxy]benzoate + S-Adenosyl-L-methionine + H2O => 6-Amino-6-deoxyfutalosine + Bicarbonate + L-methionine in the cytoplasm. Aminodeoxyfutalosine synthase, encoded by 1287064.3.1366.peg.
- 6-Amino-6-deoxyfutalosine + H2O => Futalosinate + Ammonium in the cytoplasm. Aminodeoxyfutalosine deaminase, encoded by 1287064.3.196.peg.
- Futalosinate + H2O => Dehypoxanthine futalosinate + Hypoxanthine in the cytoplasm. Futalosine hydrolase, encoded by 1287064.3.196.peg.
- S-Adenosyl-L-methionine + Dehypoxanthine futalosinate => Cyclic dehypoxanthine futalosine + 5-Deoxyadenosine + H+ + L-methionine in the cytoplasm. Dehypoxanthine futalosine:S-adenosyl-L-methionine oxidoreductase (cyclizing), encoded by 1287064.3.1364.peg.
- Cyclic dehypoxanthine futalosine => 1,4-dihydroxy-6-naphthoate + D-Glyceraldehyde in the cytoplasm. 1,4-dihydroxy-6-naphthoate synthase (predicted reaction), encoded by 1287064.3.439.peg.
- 1,4-dihydroxy-6-naphthoate + H+ + all-trans-Octaprenyl diphosphate => 2-Demethylmenaquinol 8 + CO2 + Diphosphate in the cytoplasm. 1,4-dihydroxy-6-naphthoate octaprenyltransferase (predicted reaction), encoded by 1287064.3.1206.peg or 1287064.3.1536.peg.
- 2-Demethylmenaquinol 8 + S-Adenosyl-L-methionine => S-Adenosyl-L-homocysteine + H+ + Menaquinol 8 in the cytoplasm. S-adenosylmethione:2-demthylmenaquinole methyltransferase (menaquinone 8) (EC 2.1.1.163), no gene assigned.
- 6-Amino-6-deoxyfutalosine + H2O => Adenine + Dehypoxanthine futalosinate + H+ in the cytoplasm. Aminodeoxyfutalosine nucleosidase, encoded by 1287064.3.196.peg.
- chorismate => 4-hydroxybenzoate + Pyruvate in the cytoplasm. Chorismate pyruvate lyase (EC 4.1.3.40), no gene assigned.
- 4-hydroxybenzoate + all-trans-Octaprenyl diphosphate => 3-Octaprenyl-4-hydroxybenzoate + Diphosphate in the cytoplasm. Hydroxybenzoate octaprenyltransferase (EC 2.5.1.39), no gene assigned.
- 3-Octaprenyl-4-hydroxybenzoate + H+ => 2-Octaprenylphenol + CO2 in the cytoplasm. Octaprenyl-hydroxybenzoate decarboxylase (EC 4.1.1.-), no gene assigned.
- 2-Octaprenylphenol + 2 ATP + 3 H2O + NAD+ => 2-Octaprenyl-6-hydroxyphenol + 2 ADP + 3 H+ + NADH + 2 phosphate in the cytoplasm. 2-Octaprenylphenol hydroxylase (anaerobic), no gene assigned.
- 2-Octaprenyl-6-hydroxyphenol + S-Adenosyl-L-methionine => 2-Octaprenyl-6-methoxyphenol + S-Adenosyl-L-homocysteine + H+ in the cytoplasm. 2-octaprenyl-6-hydroxyphenol methylase (EC 2.1.1.222, 2.1.1.64), no gene assigned.
- 2-Octaprenyl-6-methoxyphenol + 2 ATP + 3 H2O + NAD+ => 2-Octaprenyl-6-methoxy-1,4-benzoquinol + 2 ADP + 3 H+ + NADH + 2 phosphate in the cytoplasm. 2-octaprenyl-6-methoxyphenol hydroxylase (anaerobic) (EC 1.14.13.-), no gene assigned.
- 2-Octaprenyl-6-methoxy-1,4-benzoquinol + S-Adenosyl-L-methionine => 2-Octaprenyl-3-methyl-6-methoxy- 1,4-benzoquinol + S-Adenosyl-L-homocysteine + H+ in the cytoplasm. 2-Octaprenyl-6-methoxy-benzoquinol methylase (EC 2.1.1.201), no gene assigned.
- 2-Octaprenyl-3-methyl-6-methoxy- 1,4-benzoquinol + 2 ATP + 3 H2O + NAD+ => 2-Octaprenyl-3-methyl-5-hydroxy-6-methoxy-1,4-benzoquinol + 2 ADP + 3 H+ + NADH + 2 phosphate in the cytoplasm. 2-Octaprenyl-3-methyl-6-methoxy-1,4-benzoquinol hydroxylase (anaerobic) (EC 1.14.13.-), no gene assigned.
- 2-Octaprenyl-3-methyl-5-hydroxy-6-methoxy-1,4-benzoquinol + S-Adenosyl-L-methionine => S-Adenosyl-L-homocysteine + H+ + Ubiquinol-8 in the cytoplasm. 3-Dimethylubiquinonol 3-methyltransferase (EC 2.1.1.64), no gene assigned.

Subsystem: Ubiquinone and other terpenoid-quinone biosynthesis